dTDP-D-olivose, dTDP-D-oliose and dTDP-D-mycarose biosynthesis in Clostridium sp. HGF2
Subsystem of Generated by homology with MetaCyc database (JunGeng/Microbiota-D3), a genome-scale metabolic model of Clostridium sp. HGF2. It holds 4 reactions and 5 genes.

- alpha-D-glucopyranose 1-phosphate + H+ + dTTP → dTDP-alpha-D-glucose + diphosphate in the system. glucose-1-phosphate thymidylyltransferase;dTDP-glucose pyrophosphorylase (EC 2.7.7.24), encoded by WP_009588912.1. Rhea 15228; KEGG R02328.
- dTDP-alpha-D-glucose → dTDP-4-dehydro-6-deoxy-alpha-D-glucopyranose + H2O in the system. dTDP-glucose 4,6-dehydratase;dTDP-D-glucose 4,6-dehydratase;dTDP-glucose-4,6-dehydratase (EC 4.2.1.46), encoded by WP_009588921.1. Rhea 17221; KEGG R06513.
- dTDP-4-dehydro-6-deoxy-alpha-D-glucopyranose → dTDP-2,6-dideoxy-D-glycero-hex-2-enos-4-ulose + H+ + H2O in the system. dTDP-4-dehydro-6-deoxy-D-glucose 2,3-dehydratase, encoded by WP_009588931.1. PMID 11932454, 18345667. Rhea 47977; KEGG R06428.
- dTDP-3,4-didehydro-2,6-dideoxy-alpha-D-glucose + NADPH + H+ → dTDP-4-dehydro-2,6-dideoxy-alpha-D-threo-hexopyranose + NADP+ in the system. dTDP-2,6-dideoxy-D-glycero-hex-2-enos-4-ulose 3-ketoreductase;dTDP-3,4-didehydro-2,6-dideoxy-alpha-D-glucose reductase;dTDP-3,4-diketo-2,6-dideoxy-D-glucose 3-ketoreductase (EC 1.1.1.384), encoded by WP_008819301.1 or WP_009588920.1. PMID 11932454. Rhea 44626.

Genes: WP_009588912.1, WP_009588921.1, WP_009588931.1, WP_008819301.1, WP_009588920.1